Galactose metabolism in Staphylococcus xylosus DMB3-Bh1
Subsystem of AGORA 1.03 Staphylococcus xylosus DMB3-Bh1, a genome-scale metabolic model of Staphylococcus xylosus DMB3-Bh1. It holds 8 reactions and 7 genes.

reaction | equation | compartment | EC | gene rule | PMID
DDPGALA: 2-dehydro-3-deoxy-6-phosphogalactonate aldolase | 2-Dehydro-3-deoxy-D-galactonate 6-phosphate <-> Glyceraldehyde 3-phosphate + pyruvate | cytosol | 4.1.2.21, 4.1.2.55 | g.245259.CDS.2041 | -
GAL6PI: galactose-6-phosphate isomerase | 6-Phospho-D-galactose <-> D-Tagatose 6-phosphate | cytosol | - | g.245259.CDS.103 | -
LACZ: b-galactosidase | H2O + Lactose -> D-Galactose + D-glucose | cytosol | 3.2.1.108, 3.2.1.23 | g.245259.CDS.484 or g.245259.CDS.484 | -
GALK: Galactokinase | ATP + D-Galactose -> ADP + (2R,3R,4S,5R,6R)-3,4,5-trihydroxy-6-(hydroxymethyl)oxan-2-yl phosphate + H+ | cytosol | - | g.245259.CDS.208 | -
GALT: Galactose-1-Phosphate Uridylyltransferase | (2R,3R,4S,5R,6R)-3,4,5-trihydroxy-6-(hydroxymethyl)oxan-2-yl phosphate + H+ + UTP <-> Diphosphate + UDP-D-galactose(2-) | cytosol | 2.7.7.10, 2.7.7.64 | g.245259.CDS.554 | -
UDPG4E: UDPglucose 4-Epimerase | UDPglucose <-> UDP-D-galactose(2-) | cytosol | 5.1.3.2 | g.245259.CDS.871 | -
UGLT: UDPglucose-Hexose-1-Phosphate Uridylyltransferase | (2R,3R,4S,5R,6R)-3,4,5-trihydroxy-6-(hydroxymethyl)oxan-2-yl phosphate + UDPglucose <-> D-Glucose 1-phosphate + UDP-D-galactose(2-) | cytosol | 2.7.7.12 | - | -
GALU: UTP-Glucose-1-Phosphate Uridylyltransferase | D-Glucose 1-phosphate + H+ + UTP <-> Diphosphate + UDPglucose | cytosol | - | g.245259.CDS.2013 | -

Genes: g.245259.CDS.2041, g.245259.CDS.103, g.245259.CDS.208, g.245259.CDS.554, g.245259.CDS.2013, g.245259.CDS.484, g.245259.CDS.871